Pentose phosphate pathway in an organism or community that the file does not name
Subsystem of SRR9205619.asm1 (Gibbons-Lab/2021_microbiome_course_data), a genome-scale metabolic model of an organism or community that the file does not name. It holds 14 reactions and 24 genes.
The model file names no subsystems; reactions are grouped by the subsystem or pathway that their identifiers have in BiGG, VMH, KEGG or MetaCyc, so a group may be only a fragment of its pathway.

reaction | equation | compartment | EC | gene rule | PMID
G6PDH2r: Glucose 6-phosphate dehydrogenase | D-Glucose 6-phosphate + Nicotinamide adenine dinucleotide phosphate <=> 6-phospho-D-glucono-1,5-lactone + H+ + Nicotinamide adenine dinucleotide phosphate - reduced | cytosol | 1.1.1.363, 1.1.1.49 | - | -
PGL: 6-phosphogluconolactonase | 6-phospho-D-glucono-1,5-lactone + H2O => 6-Phospho-D-gluconate + H+ | cytosol | 3.1.1.31 | k141_1163_57 or k141_1841_1 | -
EDD: 6-phosphogluconate dehydratase | 6-Phospho-D-gluconate => 2-Dehydro-3-deoxy-D-gluconate 6-phosphate + H2O | cytosol | 4.2.1.12 | k141_1563_34 or k141_885_4 | -
EDA: 2-dehydro-3-deoxy-phosphogluconate aldolase | 2-Dehydro-3-deoxy-D-gluconate 6-phosphate => Glyceraldehyde 3-phosphate + Pyruvate | cytosol | 4.1.2.14, 4.1.2.55 | - | -
TALA: Transaldolase | Glyceraldehyde 3-phosphate + Sedoheptulose 7-phosphate <=> D-Erythrose 4-phosphate + D-Fructose 6-phosphate | cytosol | 2.2.1.2 | k141_1392_1 or k141_2348_1 or k141_2864_1 | -
FBA3: Sedoheptulose 1,7-bisphosphate D-glyceraldehyde-3-phosphate-lyase | Sedoheptulose 1,7-bisphosphate <=> Dihydroxyacetone phosphate + D-Erythrose 4-phosphate | cytosol | 4.1.2.13 | k141_1354_3 or k141_2917_51 or k141_3000_2 or k141_3196_4 | -
TKT2: Transketolase | D-Erythrose 4-phosphate + D-Xylulose 5-phosphate <=> D-Fructose 6-phosphate + Glyceraldehyde 3-phosphate | cytosol | 2.2.1.1 | k141_2813_1 or k141_989_16 | -
TKT1: Transketolase | Alpha-D-Ribose 5-phosphate + D-Xylulose 5-phosphate <=> Glyceraldehyde 3-phosphate + Sedoheptulose 7-phosphate | cytosol | 2.2.1.1 | k141_2813_1 or k141_989_16 | -
PFK_3: Phosphofructokinase (s7p) | ATP + Sedoheptulose 7-phosphate => ADP + H+ + Sedoheptulose 1,7-bisphosphate | cytosol | 2.7.1.11 | k141_2832_2 or k141_285_110 or (k141_1750_144 and k141_915_1) | -
SBP: Sedoheptulose-bisphosphatase | H2O + Sedoheptulose 1,7-bisphosphate => Phosphate + Sedoheptulose 7-phosphate | cytosol | 3.1.3.11, 3.1.3.37 | k141_3051_1 | -
GND: Phosphogluconate dehydrogenase | 6-Phospho-D-gluconate + Nicotinamide adenine dinucleotide phosphate => CO2 + Nicotinamide adenine dinucleotide phosphate - reduced + D-Ribulose 5-phosphate | cytosol | 1.1.1.351, 1.1.1.44 | k141_1229_2 or k141_2246_7 | -
RPE: Ribulose 5-phosphate 3-epimerase | D-Ribulose 5-phosphate <=> D-Xylulose 5-phosphate | cytosol | 5.1.3.1 | k141_1379_69 | -
RPI: Ribose-5-phosphate isomerase | Alpha-D-Ribose 5-phosphate <=> D-Ribulose 5-phosphate | cytosol | 5.3.1.6 | k141_1379_39 | -
G6PI: Glucose 6 phosphate isomerase | D-Glucose 6-phosphate <=> Beta D glucose 6 phosphate | cytosol | 5.1.3.15, 5.3.1.9 | k141_2831_3 or k141_285_5 | -

Genes: k141_1563_34, k141_885_4, k141_1354_3, k141_2917_51, k141_3000_2, k141_3196_4, k141_2831_3, k141_285_5, k141_1229_2, k141_2246_7, k141_2832_2, k141_285_110, k141_1750_144, k141_915_1, k141_1163_57, k141_1841_1, k141_1379_69, k141_1379_39, k141_3051_1, k141_1392_1, k141_2348_1, k141_2864_1, k141_2813_1, k141_989_16